Pentose phosphate pathway in Achromobacter xylosoxidans
Subsystem of Achromobacter xylosoxidans GCA_028462445.1 (cristalzucsd/Achromobacter_xylosoxidans), a genome-scale metabolic model of Achromobacter xylosoxidans. It holds 11 reactions and 11 genes.
The model file names no subsystems; reactions are grouped by the subsystem or pathway that their identifiers have in BiGG, VMH, KEGG or MetaCyc, so a group may be only a fragment of its pathway.

1. Sedoheptulose 1,7-bisphosphate D-glyceraldehyde-3-phosphate-lyase (FBA3), EC 4.1.2.13
   Sedoheptulose 1,7-bisphosphate ⇌ Dihydroxyacetone phosphate + D-Erythrose 4-phosphate  (cytoplasm)
   Genes: G_MDC6164805__46__1

2. Transaldolase (TALA), EC 2.2.1.2
   Glyceraldehyde 3-phosphate + Sedoheptulose 7-phosphate ⇌ D-Erythrose 4-phosphate + D-Fructose 6-phosphate  (cytoplasm)
   Genes: G_MDC6165424__46__1 or G_MDC6165424__46__1

3. Transketolase (TKT2), EC 2.2.1.1
   D-Xylulose 5-phosphate + D-Erythrose 4-phosphate ⇌ Glyceraldehyde 3-phosphate + D-Fructose 6-phosphate  (cytoplasm)
   Genes: (G_MDC6161208__46__1 and G_MDC6161209__46__1) or G_MDC6164854__46__1

4. Transketolase (TKT1), EC 2.2.1.1
   Alpha-D-Ribose 5-phosphate + D-Xylulose 5-phosphate ⇌ Glyceraldehyde 3-phosphate + Sedoheptulose 7-phosphate  (cytoplasm)
   Genes: G_MDC6164854__46__1 or G_MDC6161209__46__1 or G_MDC6164854__46__1

5. Ribose-5-phosphate isomerase (RPI), EC 5.3.1.6
   Alpha-D-Ribose 5-phosphate ⇌ D-Ribulose 5-phosphate  (cytoplasm)
   Genes: G_MDC6163933__46__1

6. Ribulose 5-phosphate 3-epimerase (RPE), EC 5.1.3.1
   D-Ribulose 5-phosphate ⇌ D-Xylulose 5-phosphate  (cytoplasm)
   Genes: G_MDC6160663__46__1

7. Glucose 6-phosphate dehydrogenase (G6PDH2r), EC 1.1.1.363, 1.1.1.49
   NADP+ + D-Glucose 6-phosphate ⇌ H+ + 6-phospho-D-glucono-1,5-lactone + NADPH  (cytoplasm)
   Genes: G_MDC6164754__46__1

8. 6-phosphogluconolactonase (PGL), EC 3.1.1.31
   H2O + 6-phospho-D-glucono-1,5-lactone → H+ + 6-Phospho-D-gluconate  (cytoplasm)
   Genes: G_MDC6165161__46__1

9. 6-phosphogluconate dehydratase (EDD), EC 4.2.1.12
   6-Phospho-D-gluconate → H2O + 2-Dehydro-3-deoxy-D-gluconate 6-phosphate  (cytoplasm)
   Genes: G_MDC6164093__46__1

10. 2-dehydro-3-deoxy-phosphogluconate aldolase (EDA), EC 4.1.2.14, 4.1.2.55
   2-Dehydro-3-deoxy-D-gluconate 6-phosphate → Glyceraldehyde 3-phosphate + Pyruvate  (cytoplasm)
   Genes: G_MDC6162832__46__1

11. Phosphogluconate dehydrogenase (GND), EC 1.1.1.44, 1.1.1.351
   6-Phospho-D-gluconate + NADP+ → D-Ribulose 5-phosphate + NADPH + CO2  (cytoplasm)

Genes: G_MDC6162832__46__1, G_MDC6160663__46__1, G_MDC6165424__46__1, G_MDC6164854__46__1, G_MDC6161209__46__1, G_MDC6164093__46__1, G_MDC6164805__46__1, G_MDC6161208__46__1, G_MDC6163933__46__1, G_MDC6164754__46__1, G_MDC6165161__46__1